Organism: Bos taurus
Category: Metabolic

## Summary
A triglyceride (TG, triacylglycerol, TAG, or triacylglyceride) is an ester derived from glycerol and three fatty acids. Triglycerides are the main constituents of body fat in humans and other animals, as well as vegetable fat. They are also present in the blood to enable the bidirectional transference of adipose fat and blood glucose from the liver, and are a major component of human skin oils (Wikipedia). De novo biosynthesis of triglycerides is also known as the phosphatidic acid pathway, and it is mainly associated with the liver and adipose tissue. All membrane-localized enzymes are coloured dark green in the image. First, dihydroxyacetone phosphate (or glycerone phosphate) from glycolysis is used by the cytosolic enzyme glycerol-3-phosphate dehydrogenase [NAD(+)] to synthesize sn-glycerol 3-phosphate. Second, the mitochondrial outer membrane enzyme glycerol-3-phosphate acyltransferase esterifies an acyl-group to the sn-1 position of sn-glycerol 3-phosphate to form 1-acyl-sn-glycerol 3-phosphate (lysophosphatidic acid or LPA). The next three steps are localized to the endoplasmic reticulum membrane. The enzyme 1-acyl-sn-glycerol-3-phosphate acyltransferase converts LPA into phosphatidic acid (1,2-diacyl-sn-glycerol 3-phosphate) by esterifying an acyl-group to the sn-2 position of the glycerol backbone. Next, magnesium-dependent phosphatidate phosphatase catalyzes the conversion of phosphatidic acid into diacylglycerol. Last, the enzyme diacylglycerol O-acyltransferase synthesizes triacylglycerol from diacylglycerol and a fatty acyl-CoA.

## Proteins
Glycerol-3-phosphate dehydrogenase [NAD(+)], cytoplasmic (GPD1, Q5EA88); Dihydroxyacetone phosphate acyltransferase (GNPAT, A4IF87); Lipin 1 (LPIN1, E1BPE8); Diacylglycerol O-acyltransferase 1 (DGAT1, Q8MK44); 1-acyl-sn-glycerol-3-phosphate acyltransferase alpha (AGPAT1, Q95JH2)

## Metabolites
Coenzyme A; DG(18:1(9Z)/18:1(9Z)/0:0); Dihydroxyacetone phosphate; Glycerol 3-phosphate; Hydrogen Ion; LPA(18:1(9Z)/0:0); NAD; NADH; Oleoyl-CoA; PA(18:1(9Z)/18:1(9Z)); Phosphate; TG(18:1(9Z)/18:1(9Z)/18:3(6Z,9Z,12Z))[iso6]; Water; gamma-Linolenoyl-CoA

## Reactions and transport
1. NADH + Dihydroxyacetone phosphate + Hydrogen Ion => NAD + Glycerol 3-phosphate; enzyme: Glycerol-3-phosphate dehydrogenase [NAD(+)], cytoplasmic (GPD1)
2. Oleoyl-CoA + Glycerol 3-phosphate => Coenzyme A + LPA(18:1(9Z)/0:0); enzyme: Dihydroxyacetone phosphate acyltransferase (GNPAT)
3. Transport: LPA(18:1(9Z)/0:0) [Mitochondrial Outer Membrane] => LPA(18:1(9Z)/0:0) [Endoplasmic Reticulum Membrane]
4. LPA(18:1(9Z)/0:0) + Oleoyl-CoA => Coenzyme A + PA(18:1(9Z)/18:1(9Z)); enzyme: 1-acyl-sn-glycerol-3-phosphate acyltransferase alpha (AGPAT1)
5. Water + PA(18:1(9Z)/18:1(9Z)) => DG(18:1(9Z)/18:1(9Z)/0:0) + Phosphate; enzyme: Lipin 1 (LPIN1)
6. DG(18:1(9Z)/18:1(9Z)/0:0) + gamma-Linolenoyl-CoA => Coenzyme A + TG(18:1(9Z)/18:1(9Z)/18:3(6Z,9Z,12Z))[iso6]; enzyme: Diacylglycerol O-acyltransferase 1 (DGAT1)

## Linked pathways
Glycolysis via Dihydroxyacetone phosphate

Pathway: De Novo Triacylglycerol Biosynthesis TG(18:1(9Z)/18:1(9Z)/18:3(6Z,9Z,12Z)) (SMP0075128, PW076144)